Transport, extracellular in Homo sapiens (part 7 of 12)
Subsystem of model_modified (SysBioChalmers/EnzymeConstrained_humanModels), a genome-scale metabolic model of Homo sapiens. It holds 2236 reactions and 355 genes.

1137. HMR_5914
   lysine [extracellular] + tyrosine [cytosol] → lysine [cytosol] + tyrosine [extracellular]
   Genes: SLC7A9 or SLC7A6 or SLC3A1

1138. HMR_5862
   lysine [cytosol] + Na+ [extracellular] + tyrosine [extracellular] → lysine [extracellular] + Na+ [cytosol] + tyrosine [cytosol]
   Genes: SLC7A6

1139. HMR_5917
   lysine [extracellular] + proline [cytosol] → lysine [cytosol] + proline [extracellular]
   Genes: SLC7A9 or SLC7A6 or SLC3A1

1140. HMR_5877
   lysine [cytosol] + Na+ [extracellular] + proline [extracellular] → lysine [extracellular] + Na+ [cytosol] + proline [cytosol]
   Genes: SLC7A6

1141. HMR_5919
   lysine [extracellular] + valine [cytosol] → lysine [cytosol] + valine [extracellular]
   Genes: SLC7A9 or SLC7A6 or SLC3A1

1142. HMR_5887
   lysine [cytosol] + Na+ [extracellular] + valine [extracellular] → lysine [extracellular] + Na+ [cytosol] + valine [cytosol]
   Genes: SLC7A6

1143. HMR_5920
   lysine [extracellular] + threonine [cytosol] → lysine [cytosol] + threonine [extracellular]
   Genes: SLC7A9 or SLC7A6 or SLC3A1

1144. HMR_5892
   lysine [cytosol] + Na+ [extracellular] + threonine [extracellular] → lysine [extracellular] + Na+ [cytosol] + threonine [cytosol]
   Genes: SLC7A6

1145. HMR_8917
   lysine [extracellular] + Na+ [extracellular] → lysine [cytosol] + Na+ [cytosol]
   Genes: SLC22A5

1146. Y+Lat2 Utilized Transport (r1664)
   lysine [extracellular] + ornithine [cytosol] ⇌ lysine [cytosol] + ornithine [extracellular]
   Genes: SLC7A6
   Evidence: PMID 14770309, 14770310

1147. HMR_5094
   ornithine [extracellular] → ornithine [cytosol]
   Genes: SLC7A2 or SLC38A4 or SLC7A1 or SLC7A3

1148. HMR_5844
   Na+ [extracellular] + ornithine [cytosol] + serine [extracellular] → Na+ [cytosol] + ornithine [extracellular] + serine [cytosol]
   Genes: SLC7A6

1149. HMR_5942
   ornithine [extracellular] + serine [cytosol] → ornithine [cytosol] + serine [extracellular]
   Genes: SLC7A9 or SLC7A6 or SLC3A1

1150. HMR_5849
   methionine [extracellular] + Na+ [extracellular] + ornithine [cytosol] → methionine [cytosol] + Na+ [cytosol] + ornithine [extracellular]
   Genes: SLC7A6

1151. HMR_5943
   methionine [cytosol] + ornithine [extracellular] → methionine [extracellular] + ornithine [cytosol]
   Genes: SLC7A9 or SLC7A6 or SLC3A1

1152. HMR_9597
   chloride [extracellular] + methionine [extracellular] + 2 Na+ [extracellular] → chloride [cytosol] + methionine [cytosol] + 2 Na+ [cytosol]
   Genes: SLC6A9

1153. L-Methionine Transport via Diffusion (Extracellular to Cytosol) (METtec), EC 6.2.1.4
   methionine [extracellular] ⇌ methionine [cytosol]
   Genes: SLC43A1 or SLC43A2
   Evidence: PMID 12930836, 14624363, 15659399

1154. Amino Acid-Polyamine-Organocation (Apc) Tcdb:2.A.3.8.1 (r1597)
   methionine [extracellular] + tryptophan [cytosol] ⇌ methionine [cytosol] + tryptophan [extracellular]
   Genes: SLC7A5
   Evidence: PMID 14770309, 14770310

1155. Amino Acid-Polyamine-Organocation (Apc) Tcdb:2.A.3.8.1 (r1598)
   methionine [extracellular] + phenylalanine [cytosol] ⇌ methionine [cytosol] + phenylalanine [extracellular]
   Genes: SLC7A5
   Evidence: PMID 14770309, 14770310

1156. Amino Acid-Polyamine-Organocation (Apc) Tcdb:2.A.3.8.1 (r1599)
   methionine [extracellular] + tyrosine [cytosol] ⇌ methionine [cytosol] + tyrosine [extracellular]
   Genes: SLC7A5
   Evidence: PMID 14770309, 14770310

1157. Amino Acid-Polyamine-Organocation (Apc) Tcdb:2.A.3.8.1 (r1602)
   methionine [extracellular] + proline [cytosol] ⇌ methionine [cytosol] + proline [extracellular]
   Genes: SLC7A5
   Evidence: PMID 14770309, 14770310

1158. Amino Acid-Polyamine-Organocation (Apc) Tcdb:2.A.3.8.1 (r1604)
   methionine [extracellular] + valine [cytosol] ⇌ methionine [cytosol] + valine [extracellular]
   Genes: SLC7A5
   Evidence: PMID 14770309, 14770310

1159. Amino Acid-Polyamine-Organocation (Apc) Tcdb:2.A.3.8.1 (r1605)
   methionine [extracellular] + threonine [cytosol] ⇌ methionine [cytosol] + threonine [extracellular]
   Genes: SLC7A5
   Evidence: PMID 14770309, 14770310

1160. HMR_5091
   threonine [extracellular] → threonine [cytosol]
   Genes: SLC7A2 or SLC7A8 or SLC7A5 or SLC36A1 or SLC7A10 or SLC7A1 or SLC43A1 or SLC7A7 or SLC7A3 or SLC43A2 or SLC3A2

1161. HMR_5509
   serine [cytosol] + threonine [extracellular] ⇌ serine [extracellular] + threonine [cytosol]
   Genes: SLC7A5

1162. HMR_5079
   serine [extracellular] → serine [cytosol]
   Genes: SLC7A2 or SLC7A8 or SLC7A5 or SLC36A1 or SLC7A10 or SLC7A1 or SLC43A1 or SLC7A7 or SLC7A3 or SLC43A2 or SLC3A2

1163. HMR_5501
   serine [cytosol] + tryptophan [extracellular] ⇌ serine [extracellular] + tryptophan [cytosol]
   Genes: SLC7A5

1164. HMR_5503
   serine [cytosol] + tyrosine [extracellular] ⇌ serine [extracellular] + tyrosine [cytosol]
   Genes: SLC7A5

1165. HMR_5508
   serine [cytosol] + valine [extracellular] ⇌ serine [extracellular] + valine [cytosol]
   Genes: SLC7A5

1166. HMR_5636
   Na+ [extracellular] + serine [extracellular] + tryptophan [cytosol] → Na+ [cytosol] + serine [cytosol] + tryptophan [extracellular]
   Genes: SLC7A6 or SLC7A5

1167. HMR_5665
   Na+ [extracellular] + serine [cytosol] + tryptophan [extracellular] → Na+ [cytosol] + serine [extracellular] + tryptophan [cytosol]
   Genes: SLC7A6 or SLC7A5

1168. HMR_5638
   Na+ [extracellular] + serine [extracellular] + tyrosine [cytosol] → Na+ [cytosol] + serine [cytosol] + tyrosine [extracellular]
   Genes: SLC7A6 or SLC7A5

1169. HMR_5695
   Na+ [extracellular] + serine [cytosol] + tyrosine [extracellular] → Na+ [cytosol] + serine [extracellular] + tyrosine [cytosol]
   Genes: SLC7A6

1170. HMR_5641
   Na+ [extracellular] + proline [cytosol] + serine [extracellular] → Na+ [cytosol] + proline [extracellular] + serine [cytosol]
   Genes: SLC7A6 or SLC7A5

1171. HMR_5527
   proline [cytosol] + tryptophan [extracellular] ⇌ proline [extracellular] + tryptophan [cytosol]
   Genes: SLC7A5 or ABCA1

1172. HMR_5544
   proline [cytosol] + tyrosine [extracellular] ⇌ proline [extracellular] + tyrosine [cytosol]
   Genes: SLC7A5

1173. HMR_5564
   proline [cytosol] + valine [extracellular] ⇌ proline [extracellular] + valine [cytosol]
   Genes: SLC7A5

1174. HMR_5565
   proline [cytosol] + threonine [extracellular] ⇌ proline [extracellular] + threonine [cytosol]
   Genes: SLC7A5

1175. HMR_5740
   Na+ [extracellular] + proline [extracellular] + serine [cytosol] → Na+ [cytosol] + proline [cytosol] + serine [extracellular]
   Genes: SLC7A6

1176. HMR_5671
   Na+ [extracellular] + proline [cytosol] + tryptophan [extracellular] → Na+ [cytosol] + proline [extracellular] + tryptophan [cytosol]
   Genes: SLC7A6 or SLC7A5

1177. HMR_5742
   Na+ [extracellular] + proline [extracellular] + tryptophan [cytosol] → Na+ [cytosol] + proline [cytosol] + tryptophan [extracellular]
   Genes: SLC7A6

1178. HMR_5686
   Na+ [extracellular] + phenylalanine [extracellular] + proline [cytosol] → Na+ [cytosol] + phenylalanine [cytosol] + proline [extracellular]
   Genes: SLC7A6

1179. HMR_5667
   Na+ [extracellular] + phenylalanine [cytosol] + tryptophan [extracellular] → Na+ [cytosol] + phenylalanine [extracellular] + tryptophan [cytosol]
   Genes: SLC7A6 or SLC7A5

1180. HMR_5682
   Na+ [extracellular] + phenylalanine [extracellular] + tryptophan [cytosol] → Na+ [cytosol] + phenylalanine [cytosol] + tryptophan [extracellular]
   Genes: SLC7A6

1181. HMR_5698
   Na+ [extracellular] + phenylalanine [cytosol] + tyrosine [extracellular] → Na+ [cytosol] + phenylalanine [extracellular] + tyrosine [cytosol]
   Genes: SLC7A6

1182. HMR_5683
   Na+ [extracellular] + phenylalanine [extracellular] + tyrosine [cytosol] → Na+ [cytosol] + phenylalanine [cytosol] + tyrosine [extracellular]
   Genes: SLC7A6

1183. HMR_5743
   Na+ [extracellular] + phenylalanine [cytosol] + proline [extracellular] → Na+ [cytosol] + phenylalanine [extracellular] + proline [cytosol]
   Genes: SLC7A6

1184. HMR_5688
   Na+ [extracellular] + phenylalanine [extracellular] + valine [cytosol] → Na+ [cytosol] + phenylalanine [cytosol] + valine [extracellular]
   Genes: SLC7A6

1185. HMR_5773
   Na+ [extracellular] + phenylalanine [cytosol] + valine [extracellular] → Na+ [cytosol] + phenylalanine [extracellular] + valine [cytosol]
   Genes: SLC7A6

1186. HMR_5689
   Na+ [extracellular] + phenylalanine [extracellular] + threonine [cytosol] → Na+ [cytosol] + phenylalanine [cytosol] + threonine [extracellular]
   Genes: SLC7A6

1187. HMR_5788
   Na+ [extracellular] + phenylalanine [cytosol] + threonine [extracellular] → Na+ [cytosol] + phenylalanine [extracellular] + threonine [cytosol]
   Genes: SLC7A6

1188. HMR_5859
   Na+ [extracellular] + ornithine [cytosol] + phenylalanine [extracellular] → Na+ [cytosol] + ornithine [extracellular] + phenylalanine [cytosol]
   Genes: SLC7A6

1189. HMR_5944
   ornithine [extracellular] + tryptophan [cytosol] → ornithine [cytosol] + tryptophan [extracellular]
   Genes: SLC7A9 or SLC7A6 or SLC3A1

1190. HMR_5854
   Na+ [extracellular] + ornithine [cytosol] + tryptophan [extracellular] → Na+ [cytosol] + ornithine [extracellular] + tryptophan [cytosol]
   Genes: SLC7A6

1191. HMR_5945
   ornithine [extracellular] + phenylalanine [cytosol] → ornithine [cytosol] + phenylalanine [extracellular]
   Genes: SLC7A9 or SLC7A6 or SLC3A1

1192. HMR_5864
   Na+ [extracellular] + ornithine [cytosol] + tyrosine [extracellular] → Na+ [cytosol] + ornithine [extracellular] + tyrosine [cytosol]
   Genes: SLC7A6

1193. HMR_5946
   ornithine [extracellular] + tyrosine [cytosol] → ornithine [cytosol] + tyrosine [extracellular]
   Genes: SLC7A9 or SLC7A6 or SLC3A1

1194. HMR_5879
   Na+ [extracellular] + ornithine [cytosol] + proline [extracellular] → Na+ [cytosol] + ornithine [extracellular] + proline [cytosol]
   Genes: SLC7A6

1195. HMR_5949
   ornithine [extracellular] + proline [cytosol] → ornithine [cytosol] + proline [extracellular]
   Genes: SLC7A9 or SLC7A6 or SLC3A1

1196. HMR_5889
   Na+ [extracellular] + ornithine [cytosol] + valine [extracellular] → Na+ [cytosol] + ornithine [extracellular] + valine [cytosol]
   Genes: SLC7A6

1197. HMR_5951
   ornithine [extracellular] + valine [cytosol] → ornithine [cytosol] + valine [extracellular]
   Genes: SLC7A9 or SLC7A6 or SLC3A1

1198. HMR_5894
   Na+ [extracellular] + ornithine [cytosol] + threonine [extracellular] → Na+ [cytosol] + ornithine [extracellular] + threonine [cytosol]
   Genes: SLC7A6

1199. HMR_5952
   ornithine [extracellular] + threonine [cytosol] → ornithine [cytosol] + threonine [extracellular]
   Genes: SLC7A9 or SLC7A6 or SLC3A1

1200. HMR_5326
   Na+ [extracellular] + threonine [extracellular] → Na+ [cytosol] + threonine [cytosol]
   Genes: SLC6A15 or SLC38A1 or SLC38A2 or SLC38A4

1201. HMR_5530
   threonine [cytosol] + tryptophan [extracellular] ⇌ threonine [extracellular] + tryptophan [cytosol]
   Genes: SLC7A5 or ABCA1

1202. HMR_5547
   threonine [cytosol] + tyrosine [extracellular] ⇌ threonine [extracellular] + tyrosine [cytosol]
   Genes: SLC7A5 or SLC4A5

1203. HMR_5572
   threonine [cytosol] + valine [extracellular] ⇌ threonine [extracellular] + valine [cytosol]
   Genes: SLC7A5

1204. HMR_5785
   Na+ [extracellular] + serine [cytosol] + threonine [extracellular] → Na+ [cytosol] + serine [extracellular] + threonine [cytosol]
   Genes: SLC7A6 or SLC1A5 or SLC1A4

1205. HMR_5643
   Na+ [extracellular] + serine [extracellular] + valine [cytosol] → Na+ [cytosol] + serine [cytosol] + valine [extracellular]
   Genes: SLC7A6 or SLC7A5

1206. HMR_5770
   Na+ [extracellular] + serine [cytosol] + valine [extracellular] → Na+ [cytosol] + serine [extracellular] + valine [cytosol]
   Genes: SLC7A6

1207. HMR_5644
   Na+ [extracellular] + serine [extracellular] + threonine [cytosol] → Na+ [cytosol] + serine [cytosol] + threonine [extracellular]
   Genes: SLC7A6 or SLC1A5 or SLC1A4

1208. HMR_8687
   cystine [extracellular] + serine [cytosol] → cystine [cytosol] + serine [extracellular]
   Genes: SLC7A9 or SLC7A6 or SLC3A1

1209. HMR_6374
   H+ [extracellular] + serine [extracellular] → H+ [cytosol] + serine [cytosol]
   Genes: SLC36A1 or SLC36A4 or SLC36A3 or SLC36A2

1210. Amino Acid-Polyamine-Organocation (Apc) Tcdb:2.A.3.8.1 (r1586)
   serine [extracellular] + tryptophan [cytosol] ⇌ serine [cytosol] + tryptophan [extracellular]
   Genes: SLC7A5
   Evidence: PMID 14770309, 14770310

1211. Amino Acid-Polyamine-Organocation (Apc) Tcdb:2.A.3.8.1 (r1588)
   serine [extracellular] + tyrosine [cytosol] ⇌ serine [cytosol] + tyrosine [extracellular]
   Genes: SLC7A5
   Evidence: PMID 14770309, 14770310

1212. Amino Acid-Polyamine-Organocation (Apc) Tcdb:2.A.3.8.1 (r1593)
   serine [extracellular] + valine [cytosol] ⇌ serine [cytosol] + valine [extracellular]
   Genes: SLC7A5
   Evidence: PMID 14770309, 14770310

1213. Amino Acid-Polyamine-Organocation (Apc) Tcdb:2.A.3.8.1 (r1594)
   serine [extracellular] + threonine [cytosol] ⇌ serine [cytosol] + threonine [extracellular]
   Genes: SLC7A5
   Evidence: PMID 14770309, 14770310

1214. HMR_5787
   Na+ [extracellular] + threonine [extracellular] + tryptophan [cytosol] → Na+ [cytosol] + threonine [cytosol] + tryptophan [extracellular]
   Genes: SLC7A6

1215. HMR_5674
   Na+ [extracellular] + threonine [cytosol] + tryptophan [extracellular] → Na+ [cytosol] + threonine [extracellular] + tryptophan [cytosol]
   Genes: SLC7A6 or SLC7A5

1216. HMR_5789
   Na+ [extracellular] + threonine [extracellular] + tyrosine [cytosol] → Na+ [cytosol] + threonine [cytosol] + tyrosine [extracellular]
   Genes: SLC7A6

1217. HMR_5704
   Na+ [extracellular] + threonine [cytosol] + tyrosine [extracellular] → Na+ [cytosol] + threonine [extracellular] + tyrosine [cytosol]
   Genes: SLC7A6

1218. HMR_5792
   Na+ [extracellular] + proline [cytosol] + threonine [extracellular] → Na+ [cytosol] + proline [extracellular] + threonine [cytosol]
   Genes: SLC7A6

1219. HMR_5744
   Na+ [extracellular] + proline [extracellular] + tyrosine [cytosol] → Na+ [cytosol] + proline [cytosol] + tyrosine [extracellular]
   Genes: SLC7A6

1220. HMR_5701
   Na+ [extracellular] + proline [cytosol] + tyrosine [extracellular] → Na+ [cytosol] + proline [extracellular] + tyrosine [cytosol]
   Genes: SLC7A6

1221. HMR_5748
   Na+ [extracellular] + proline [extracellular] + valine [cytosol] → Na+ [cytosol] + proline [cytosol] + valine [extracellular]
   Genes: SLC7A6

1222. HMR_5777
   Na+ [extracellular] + proline [cytosol] + valine [extracellular] → Na+ [cytosol] + proline [extracellular] + valine [cytosol]
   Genes: SLC7A6

1223. HMR_5749
   Na+ [extracellular] + proline [extracellular] + threonine [cytosol] → Na+ [cytosol] + proline [cytosol] + threonine [extracellular]
   Genes: SLC7A6

1224. Amino Acid-Polyamine-Organocation (Apc) Tcdb:2.A.3.8.1 (r1621)
   phenylalanine [extracellular] + proline [cytosol] ⇌ phenylalanine [cytosol] + proline [extracellular]
   Genes: SLC7A5
   Evidence: PMID 14770309, 14770310

1225. Transport of L-Phenylalanine  via Diffusion (PHEtec), EC 3.1.3.18
   phenylalanine [extracellular] ⇌ phenylalanine [cytosol]
   Genes: SLC16A10 or SLC43A1 or SLC43A2
   Evidence: PMID 11827462, 14624363, 15659399

1226. Amino Acid-Polyamine-Organocation (Apc) Tcdb:2.A.3.8.1 (r1618)
   phenylalanine [extracellular] + tyrosine [cytosol] ⇌ phenylalanine [cytosol] + tyrosine [extracellular]
   Genes: SLC7A5
   Evidence: PMID 14770309, 14770310

1227. Amino Acid-Polyamine-Organocation (Apc) Tcdb:2.A.3.8.1 (r1623)
   phenylalanine [extracellular] + valine [cytosol] ⇌ phenylalanine [cytosol] + valine [extracellular]
   Genes: SLC7A5
   Evidence: PMID 14770309, 14770310

1228. Amino Acid-Polyamine-Organocation (Apc) Tcdb:2.A.3.8.1 (r1624)
   phenylalanine [extracellular] + threonine [cytosol] ⇌ phenylalanine [cytosol] + threonine [extracellular]
   Genes: SLC7A5
   Evidence: PMID 14770309, 14770310

1229. Transport of L-Asparagine and L-Phenylalanine l by Lat2 (ASNPHELAT2tc)
   asparagine [extracellular] + phenylalanine [cytosol] → asparagine [cytosol] + phenylalanine [extracellular]
   Genes: SLC7A8 or SLC3A2
   Evidence: PMID 10574970, 18195088

1230. Transport of L-Phenylalanine by Atb0 Transporter (PHEATB0tc)
   chloride [extracellular] + 2 Na+ [extracellular] + phenylalanine [extracellular] → chloride [cytosol] + 2 Na+ [cytosol] + phenylalanine [cytosol]
   Genes: SLC6A14
   Evidence: PMID 18195088

1231. Transport of L-Cysteine and L-Phenylalanine l by Lat2 (CYSPHELAT2tc)
   cysteine [extracellular] + phenylalanine [cytosol] → cysteine [cytosol] + phenylalanine [extracellular]
   Genes: SLC7A8 or SLC3A2
   Evidence: PMID 10574970, 18195088

1232. Phenylalanine Transport by B0At3 (PHEB0AT3tc)
   chloride [extracellular] + Na+ [extracellular] + phenylalanine [extracellular] → chloride [cytosol] + Na+ [cytosol] + phenylalanine [cytosol]
   Genes: SLC6A18 or CLTRN

1233. Transport of L-Isoleucine and L-Phenylalanine l by Lat2 (ILEPHELAT2tc)
   isoleucine [extracellular] + phenylalanine [cytosol] → isoleucine [cytosol] + phenylalanine [extracellular]
   Genes: SLC7A8 or SLC3A2
   Evidence: PMID 10574970, 18195088

1234. HMR_5794
   Na+ [extracellular] + threonine [extracellular] + valine [cytosol] → Na+ [cytosol] + threonine [cytosol] + valine [extracellular]
   Genes: SLC7A6

1235. HMR_5779
   Na+ [extracellular] + threonine [cytosol] + valine [extracellular] → Na+ [cytosol] + threonine [extracellular] + valine [cytosol]
   Genes: SLC7A6

1236. Amino Acid-Polyamine-Organocation (Apc) Tcdb:2.A.3.8.1 (r1650)
   proline [extracellular] + threonine [cytosol] ⇌ proline [cytosol] + threonine [extracellular]
   Genes: SLC7A5
   Evidence: PMID 14770309, 14770310

1237. Amino Acid-Polyamine-Organocation (Apc) Tcdb:2.A.3.8.1 (r1649)
   proline [extracellular] + valine [cytosol] ⇌ proline [cytosol] + valine [extracellular]
   Genes: SLC7A5
   Evidence: PMID 14770309, 14770310

1238. Aspartate Intake by System Asct-1 Transporter (ASPPROASCT1)
   aspartate [extracellular] + Na+ [extracellular] + proline [cytosol] → aspartate [cytosol] + Na+ [cytosol] + proline [extracellular]
   Genes: SLC1A4
   Evidence: PMID 14502423, 11824937

1239. HMR_6373
   H+ [extracellular] + proline [extracellular] → H+ [cytosol] + proline [cytosol]
   Genes: SLC36A1 or SLC36A4 or SLC36A3 or SLC36A2

1240. Glutamate Intake by System Asct-1 Transporter (GLUPROASCT1)
   glutamate [extracellular] + Na+ [extracellular] + proline [cytosol] → glutamate [cytosol] + Na+ [cytosol] + proline [extracellular]
   Genes: SLC1A4
   Evidence: PMID 14502423, 11824937

1241. HMR_4931
   cystine [extracellular] + glutamate [cytosol] → cystine [cytosol] + glutamate [extracellular]
   Genes: SLC7A11 or SLC3A2

1242. HMR_4932
   glutamate [extracellular] + H+ [extracellular] + K+ [cytosol] + 3 Na+ [extracellular] → glutamate [cytosol] + H+ [cytosol] + K+ [extracellular] + 3 Na+ [cytosol]
   Genes: SLC1A3 or SLC1A6 or SLC1A1 or SLC1A2 or SLC1A7

1243. HMR_5332
   ATP [cytosol] + glutamate [cytosol] + H2O [cytosol] → ADP [cytosol] + glutamate [extracellular] + Pi [cytosol]
   Genes: SLC17A6 or SLC17A7 or SLC17A8

1244. HMR_5330
   glutamate [extracellular] + Na+ [extracellular] → glutamate [cytosol] + Na+ [cytosol]
   Genes: SLC1A3 or SLC1A6 or SLC1A1 or SLC1A2 or SLC1A7 or SLC6A19 or SLC25A20

1245. L-Glutamate Secretion via Secretory Vesicle (ATP Driven) (GLUVESSEC), EC 2.7.2.11
   ATP [cytosol] + glutamate [cytosol] + H2O [cytosol] → ADP [cytosol] + glutamate [extracellular] + H+ [cytosol] + Pi [cytosol]
   Genes: SLC17A6 or SLC17A7 or SLC17A8
   Evidence: PMID 11432869, 12811560, 15383652

1246. Orotate-Glutamate Antiport (OROTGLUt), EC 3.1.1.31
   glutamate [cytosol] + orotate [extracellular] ⇌ glutamate [extracellular] + orotate [cytosol]
   Genes: SLC22A7

1247. Glutamate Transport by B0At3 (GLUB0AT3tc)
   chloride [extracellular] + glutamate [extracellular] + Na+ [extracellular] → chloride [cytosol] + glutamate [cytosol] + Na+ [cytosol]
   Genes: SLC6A18 or CLTRN

1248. HMR_8938
   2 Na+ [extracellular] + proline [extracellular] → 2 Na+ [cytosol] + proline [cytosol]
   Genes: SLC6A7

1249. Transport of Proline via Pat4 (PROPAT4te)
   proline [extracellular] ⇌ proline [cytosol]
   Genes: SLC36A4

1250. HMR 9617 (HMR_9617)
   chloride [extracellular] + Na+ [extracellular] + proline [extracellular] → chloride [cytosol] + Na+ [cytosol] + proline [cytosol]
   Genes: SLC6A7

1251. Transport of L-Proline by the Apical Imino Amino Acid Transporters (PROIMINOtc)
   chloride [extracellular] + 2 Na+ [extracellular] + proline [extracellular] → chloride [cytosol] + 2 Na+ [cytosol] + proline [cytosol]
   Genes: SLC6A20 or CLTRN
   Evidence: PMID 19657969, 15632147, 18195088, 18400692

1252. HMR_5089
   valine [cytosol] ⇌ valine [extracellular]
   Genes: SLC7A2 or SLC7A8 or SLC7A5 or SLC36A1 or SLC7A1 or SLC43A1 or SLC7A7 or SLC7A3 or SLC43A2 or SLC3A2

1253. HMR_5314
   Na+ [extracellular] + valine [extracellular] → Na+ [cytosol] + valine [cytosol]
   Genes: SLC6A15 or SLC6A19

1254. HMR_5529
   tryptophan [cytosol] + valine [extracellular] ⇌ tryptophan [extracellular] + valine [cytosol]
   Genes: SLC7A5 or ABCA1

1255. HMR_5080
   tryptophan [cytosol] ⇌ tryptophan [extracellular]
   Genes: SLC7A2 or SLC7A8 or SLC7A5 or SLC16A10 or SLC36A1 or SLC7A1 or SLC43A1 or SLC7A7 or SLC7A3 or SLC43A2 or SLC3A2

1256. HMR_5317
   Na+ [extracellular] + tryptophan [extracellular] → Na+ [cytosol] + tryptophan [cytosol]
   Genes: SLC6A19

1257. HMR_5524
   tryptophan [cytosol] + tyrosine [extracellular] ⇌ tryptophan [extracellular] + tyrosine [cytosol]
   Genes: SLC7A5

1258. HMR_5668
   Na+ [extracellular] + tryptophan [extracellular] + tyrosine [cytosol] → Na+ [cytosol] + tryptophan [cytosol] + tyrosine [extracellular]
   Genes: SLC7A6 or SLC7A5

1259. HMR_5697
   Na+ [extracellular] + tryptophan [cytosol] + tyrosine [extracellular] → Na+ [cytosol] + tryptophan [extracellular] + tyrosine [cytosol]
   Genes: SLC7A6

1260. HMR_5673
   Na+ [extracellular] + tryptophan [extracellular] + valine [cytosol] → Na+ [cytosol] + tryptophan [cytosol] + valine [extracellular]
   Genes: SLC7A6 or SLC7A5

1261. HMR_5772
   Na+ [extracellular] + tryptophan [cytosol] + valine [extracellular] → Na+ [cytosol] + tryptophan [extracellular] + valine [cytosol]
   Genes: SLC7A6

1262. Amino Acid-Polyamine-Organocation (Apc) Tcdb:2.A.3.8.1 (r1609)
   tryptophan [extracellular] + tyrosine [cytosol] ⇌ tryptophan [cytosol] + tyrosine [extracellular]
   Genes: SLC7A5
   Evidence: PMID 14770309, 14770310

1263. Amino Acid-Polyamine-Organocation (Apc) Tcdb:2.A.3.8.1 (r1614)
   tryptophan [extracellular] + valine [cytosol] ⇌ tryptophan [cytosol] + valine [extracellular]
   Genes: SLC7A5
   Evidence: PMID 14770309, 14770310

1264. Transport of 3-Hydroxy-L-Kynurenine (HKYNRtr)
   tryptophan [cytosol] + 3-hydroxy-L-kynurenine [extracellular] ⇌ 3-hydroxy-L-kynurenine [cytosol] + tryptophan [extracellular]
   Genes: SLC7A5

1265. Transport of L-Tryptophan by Atb0 Transporter (TRPATB0tc)
   chloride [extracellular] + 2 Na+ [extracellular] + tryptophan [extracellular] → chloride [cytosol] + 2 Na+ [cytosol] + tryptophan [cytosol]
   Genes: SLC6A14
   Evidence: PMID 18195088

1266. L-Tryptophan Transport (TRPt)
   tryptophan [extracellular] ⇌ tryptophan [cytosol]
   Genes: SLC16A10 or SLC36A4
   Evidence: PMID 11827462

1267. Tyrptophan Transport by B0At3 (TRPB0AT3tc)
   chloride [extracellular] + Na+ [extracellular] + tryptophan [extracellular] → chloride [cytosol] + Na+ [cytosol] + tryptophan [cytosol]
   Genes: SLC6A18 or CLTRN

1268. HMR_5546
   tyrosine [cytosol] + valine [extracellular] ⇌ tyrosine [extracellular] + valine [cytosol]
   Genes: SLC7A5

1269. HMR_5074
   tyrosine [cytosol] ⇌ tyrosine [extracellular]
   Genes: SLC7A2 or SLC7A8 or SLC7A5 or SLC16A10 or SLC36A1 or SLC7A1 or SLC43A1 or SLC7A7 or SLC7A3 or SLC43A2 or SLC3A2

1270. HMR_5318
   Na+ [extracellular] + tyrosine [extracellular] → Na+ [cytosol] + tyrosine [cytosol]
   Genes: SLC6A19

1271. HMR_5774
   Na+ [extracellular] + tyrosine [cytosol] + valine [extracellular] → Na+ [cytosol] + tyrosine [extracellular] + valine [cytosol]
   Genes: SLC7A6

1272. HMR_5703
   Na+ [extracellular] + tyrosine [extracellular] + valine [cytosol] → Na+ [cytosol] + tyrosine [cytosol] + valine [extracellular]
   Genes: SLC7A6

1273. L-Tyrosine Transport (TYRt)
   tyrosine [extracellular] ⇌ tyrosine [cytosol]
   Genes: SLC16A10
   Evidence: PMID 11827462

1274. Amino Acid-Polyamine-Organocation (Apc) Tcdb:2.A.3.8.1 (r1631)
   tyrosine [extracellular] + valine [cytosol] ⇌ tyrosine [cytosol] + valine [extracellular]
   Genes: SLC7A5
   Evidence: PMID 14770309, 14770310

1275. HMR_9598
   chloride [extracellular] + 2 Na+ [extracellular] + valine [extracellular] → chloride [cytosol] + 2 Na+ [cytosol] + valine [cytosol]
   Genes: SLC6A9

1276. L-Valine Transport via Diffusion (Extracellular to Cytosol) (VALtec)
   valine [extracellular] ⇌ valine [cytosol]
   Genes: SLC43A1 or SLC43A2
   Evidence: PMID 12930836, 14624363, 15659399

1277. Valine Transport by B0At3 (VALB0AT3tc)
   chloride [extracellular] + Na+ [extracellular] + valine [extracellular] → chloride [cytosol] + Na+ [cytosol] + valine [cytosol]
   Genes: SLC6A18 or CLTRN

1278. Transport of L-Tyrosine by Atb0 Transporter (TYRATB0tc)
   chloride [extracellular] + 2 Na+ [extracellular] + tyrosine [extracellular] → chloride [cytosol] + 2 Na+ [cytosol] + tyrosine [cytosol]
   Genes: SLC6A14
   Evidence: PMID 18195088

1279. Tyrosine Transport by B0At3 (TYRB0AT3tc)
   chloride [extracellular] + Na+ [extracellular] + tyrosine [extracellular] → chloride [cytosol] + Na+ [cytosol] + tyrosine [cytosol]
   Genes: SLC6A18 or CLTRN

1280. Transport of L-Threonine by Atb0 Transporter (THRATB0tc)
   chloride [extracellular] + 2 Na+ [extracellular] + threonine [extracellular] → chloride [cytosol] + 2 Na+ [cytosol] + threonine [cytosol]
   Genes: SLC6A14
   Evidence: PMID 18195088

1281. HMR_6375
   Na+ [extracellular] + serine [extracellular] → Na+ [cytosol] + serine [cytosol]
   Genes: SLC6A15 or SLC38A1 or SLC38A2 or SLC38A4 or SLC6A19

1282. HMR_6381
   H+ [cytosol] + Na+ [extracellular] + serine [extracellular] → H+ [extracellular] + Na+ [cytosol] + serine [cytosol]
   Genes: SLC38A5 or SLC38A1 or SLC38A2 or SLC38A4

1283. HMR_8735
   H+ [cytosol] + 2 Na+ [extracellular] + serine [extracellular] → H+ [extracellular] + 2 Na+ [cytosol] + serine [cytosol]
   Genes: SLC38A5

1284. HMR_9600
   chloride [extracellular] + 2 Na+ [extracellular] + serine [extracellular] → chloride [cytosol] + 2 Na+ [cytosol] + serine [cytosol]
   Genes: SLC6A9

1285. Serine Transport by B0At3 (SERB0AT3tc)
   chloride [extracellular] + Na+ [extracellular] + serine [extracellular] → chloride [cytosol] + Na+ [cytosol] + serine [cytosol]
   Genes: SLC6A18 or CLTRN

1286. Methionine Transport by B0At3 (METB0AT3tc)
   chloride [extracellular] + methionine [extracellular] + Na+ [extracellular] → chloride [cytosol] + methionine [cytosol] + Na+ [cytosol]
   Genes: SLC6A18 or CLTRN

1287. HMR_9596
   chloride [extracellular] + lysine [extracellular] + 2 Na+ [extracellular] → chloride [cytosol] + lysine [cytosol] + 2 Na+ [cytosol]
   Genes: SLC6A9

1288. Leucine Transport by B0At3 (LEUB0AT3tc)
   chloride [extracellular] + leucine [extracellular] + Na+ [extracellular] → chloride [cytosol] + leucine [cytosol] + Na+ [cytosol]
   Genes: SLC6A18 or CLTRN

1289. Hydrolysis of Leucylleucine (LEULEULAPc), EC 3.4.13
   H2O + Leucylleucine ⇌ 2 leucine  (cytosol)
   Genes: LAP3
   Evidence: PMID 1908238, 1931152

1290. Iso-Leucine Transport by B0At3 (ILEB0AT3tc)
   chloride [extracellular] + isoleucine [extracellular] + Na+ [extracellular] → chloride [cytosol] + isoleucine [cytosol] + Na+ [cytosol]
   Genes: SLC6A18 or CLTRN

1291. HMR_6383
   H+ [cytosol] + homoserine [extracellular] + Na+ [extracellular] → H+ [extracellular] + homoserine [cytosol] + Na+ [cytosol]
   Genes: SLC7A2 or SLC7A1 or SLC7A3

1292. HMR_9599
   chloride [extracellular] + cysteine [extracellular] + 2 Na+ [extracellular] → chloride [cytosol] + cysteine [cytosol] + 2 Na+ [cytosol]
   Genes: SLC6A9

1293. Cysteine Transport by B0At3 (CYSB0AT3tc)
   chloride [extracellular] + cysteine [extracellular] + Na+ [extracellular] → chloride [cytosol] + cysteine [cytosol] + Na+ [cytosol]
   Genes: SLC6A18 or CLTRN

1294. HMR_6380
   glutamine [extracellular] + H+ [cytosol] + Na+ [extracellular] → glutamine [cytosol] + H+ [extracellular] + Na+ [cytosol]
   Genes: SLC38A5 or SLC38A1 or SLC38A2 or SLC38A4

1295. Transport of L-Glutamine by Atb0 Transporter (GLNATB0tc)
   chloride [extracellular] + glutamine [extracellular] + 2 Na+ [extracellular] → chloride [cytosol] + glutamine [cytosol] + 2 Na+ [cytosol]
   Genes: SLC6A14
   Evidence: PMID 18195088

1296. Glutamine Transport by B0At3 (GLNB0AT3tc)
   chloride [extracellular] + glutamine [extracellular] + Na+ [extracellular] → chloride [cytosol] + glutamine [cytosol] + Na+ [cytosol]
   Genes: SLC6A18 or CLTRN

1297. HMR_9190
   D-alanine [extracellular] → D-alanine [cytosol]
   Genes: SLC7A10 or SLC3A2

1298. Transport of L-Asparagine by Atb0 Transporter (ASNATB0tc)
   asparagine [extracellular] + chloride [extracellular] + 2 Na+ [extracellular] → asparagine [cytosol] + chloride [cytosol] + 2 Na+ [cytosol]
   Genes: SLC6A14
   Evidence: PMID 18195088

1299. Asparagine Transport by B0At3 (ASNB0AT3tc)
   asparagine [extracellular] + chloride [extracellular] + Na+ [extracellular] → asparagine [cytosol] + chloride [cytosol] + Na+ [cytosol]
   Genes: SLC6A18 or CLTRN

1300. Transport of Hydroxy-Proline (4HPROLTASCT1)
   alanine [extracellular] + Na+ [extracellular] + trans-4-hydroxy-L-proline [cytosol] → alanine [cytosol] + Na+ [cytosol] + trans-4-hydroxy-L-proline [extracellular]
   Genes: SLC1A4
   Evidence: PMID 14502423, 17475673

1301. Transport of L-Oh-Proline by the Apical Imino Amino Acid Transporters in Kidney And Intestine (4OHPROIMINOtc)
   chloride [extracellular] + 2 Na+ [extracellular] + trans-4-hydroxy-L-proline [extracellular] → chloride [cytosol] + 2 Na+ [cytosol] + trans-4-hydroxy-L-proline [cytosol]
   Genes: SLC6A20 or CLTRN
   Evidence: PMID 19657969, 15632147, 18195088, 18400692, 19184091

1302. Alanine Transport by B0At3 (ALAB0AT3tc)
   alanine [extracellular] + chloride [extracellular] + Na+ [extracellular] → alanine [cytosol] + chloride [cytosol] + Na+ [cytosol]
   Genes: SLC6A18 or CLTRN

1303. HMR_9601
   beta-alanine [extracellular] + chloride [extracellular] + 2 Na+ [extracellular] → beta-alanine [cytosol] + chloride [cytosol] + 2 Na+ [cytosol]
   Genes: SLC6A6 or SLC6A9

1304. HMR_7736
   ATP [cytosol] + 3 beta-alanine [cytosol] + H2O [cytosol] → ADP [cytosol] + 3 beta-alanine [extracellular] + Pi [cytosol]
   Genes: SLC32A1

1305. HMR 9602 (HMR_9602)
   beta-alanine [extracellular] + 2 chloride [extracellular] + 3 Na+ [extracellular] → beta-alanine [cytosol] + 2 chloride [cytosol] + 3 Na+ [cytosol]
   Genes: SLC6A12

1306. B-Alanine Secretion via Secretory Vesicle (ATP Driven) (BALAVECSEC), EC 2.3.1.65
   ATP [cytosol] + beta-alanine [cytosol] + H2O [cytosol] → ADP [cytosol] + beta-alanine [extracellular] + H+ [cytosol] + Pi [cytosol]
   Genes: SLC32A1
   Evidence: PMID 12750892, 15383652

1307. Transport of Beta Alanine by Pat1 in Renal And Intestinal Cells (BALAPAT1tc)
   beta-alanine [extracellular] + H+ [extracellular] → beta-alanine [cytosol] + H+ [cytosol]
   Genes: SLC36A1
   Evidence: PMID 17123464, 18400692, 15345686, 18195088

1308. HMR 9603 (HMR_9603)
   betaine [extracellular] + 2 chloride [extracellular] + 3 Na+ [extracellular] → betaine [cytosol] + 2 chloride [cytosol] + 3 Na+ [cytosol]
   Genes: SLC6A12

1309. HMR 9613 (HMR_9613)
   4-aminobutyrate [extracellular] + chloride [extracellular] + 2 Na+ [extracellular] → 4-aminobutyrate [cytosol] + chloride [cytosol] + 2 Na+ [cytosol]
   Genes: SLC6A13 or SLC6A1

1310. HMR 9620 (HMR_9620)
   chloride [extracellular] + choline [extracellular] + Na+ [extracellular] → chloride [cytosol] + choline [cytosol] + Na+ [cytosol]
   Genes: SLC5A7

1311. HMR_4954
   choline [cytosol] ⇌ choline [extracellular]
   Genes: SLC44A1 or SLC22A2 or SLC44A2 or SLC44A5 or SLC44A3 or SLC22A1 or SLC22A5 or SLC44A4

1312. HMR_7734
   choline [extracellular] + Na+ [extracellular] → choline [cytosol] + Na+ [cytosol]
   Genes: SLC5A7

1313. Choline Uniport (CHOLtu)
   choline [extracellular] ⇌ choline [cytosol]
   Genes: SLC22A2 or SLC22A5
   Evidence: PMID 12883891

1314. Chloride Transport via Hydroxide Antiport (2:1) (CLOHtex2), EC 2.7.3.2
   2 chloride [extracellular] + H2O [cytosol] → 2 chloride [cytosol] + H2O [extracellular]
   Genes: SLC26A6
   Evidence: PMID 12759755

1315. Neurotransmitter:Sodium Symporter (Nss) Tcdb:2.A.22.3.3 (r1540), EC 2.3.1.86
   chloride [extracellular] + Na+ [extracellular] + taurine [extracellular] → chloride [cytosol] + Na+ [cytosol] + taurine [cytosol]
   Genes: SLC6A6
   Evidence: PMID 12719981

1316. Carnitine Transport by Atb0 (CRNATBtc)
   chloride [extracellular] + L-carnitine [extracellular] + 2 Na+ [extracellular] → chloride [cytosol] + L-carnitine [cytosol] + 2 Na+ [cytosol]
   Genes: SLC6A14

1317. HMR_8676
   L-carnitine [cytosol] ⇌ L-carnitine [extracellular]
   Genes: SLC22A4 or SLC22A5

1318. HMR_8677
   L-carnitine [extracellular] + Na+ [extracellular] → L-carnitine [cytosol] + Na+ [cytosol]
   Genes: SLC22A16 or SLC22A15 or SLC22A5

1319. L-Carnitine Reversible Transport (CRNt)
   L-carnitine [extracellular] ⇌ L-carnitine [cytosol]
   Genes: SLC22A5
   Evidence: PMID 12827517, 12883891, 9933568

1320. L-Carnitine Outward Transport (H+ Antiport) (CRNtHa)
   H+ [extracellular] + L-carnitine [cytosol] → H+ [cytosol] + L-carnitine [extracellular]
   Genes: SLC22A4
   Evidence: PMID 12883891

1321. Carnitine Transport by Ct2 (CRNCT2te)
   L-carnitine [cytosol] + Na+ [cytosol] ⇌ L-carnitine [extracellular] + Na+ [extracellular]
   Genes: SLC22A16

1322. HMR_6248
   estrone 3-sulfate [extracellular] → estrone 3-sulfate [cytosol]
   Genes: SLCO2B1

1323. HMR_7946
   estrone 3-sulfate [extracellular] + 2 Na+ [extracellular] → estrone 3-sulfate [cytosol] + 2 Na+ [cytosol]
   Genes: SLC10A1 or SLC10A2

1324. Estrone-Sulphate Transport by ABCa8 (ESTRSABCtc)
   ATP [cytosol] + estrone 3-sulfate [extracellular] + H2O [cytosol] → ADP [cytosol] + estrone 3-sulfate [cytosol] + H+ [cytosol] + Pi [cytosol]
   Genes: ABCA8

1325. HMR_5442
   ATP [cytosol] + GSH [cytosol] + H2O [cytosol] → ADP [cytosol] + GSH [extracellular] + Pi [cytosol]
   Genes: ABCC5

1326. ATP-Binding Cassette (ABC) Tcdb:3.A.1.208.15 (r1530), EC 2.3.1.86
   ATP [cytosol] + GSH [cytosol] + H2O [cytosol] → ADP [cytosol] + GSH [extracellular] + H+ [cytosol] + Pi [cytosol]
   Genes: ABCC5
   Evidence: PMID 16858612

1327. HMR 1897 (HMR_1897)
   ATP [endoplasmic reticulum] + bilirubin-monoglucuronoside [endoplasmic reticulum] + H2O [endoplasmic reticulum] → ADP [endoplasmic reticulum] + bilirubin-monoglucuronoside [extracellular] + Pi [endoplasmic reticulum]
   Genes: ABCC2 or ABCC1

1328. HMR_0004
   1-acylglycerol-chylomicron pool [extracellular] → 1-acylglycerol-chylomicron pool [cytosol]

1329. HMR_0006, EC 3.1.1.34, 3.1.1.23
   VLDL → 10385 TAG-VLDL pool + VLDL remnant  (extracellular)
   Genes: MGLL or ABHD12 or SDC1 or HSPG2 or ABHD6 or LPL

1330. HMR_0007, EC 3.1.1.34
   H2O + TAG-VLDL pool → 1,2-diacylglycerol-VLDL pool + fatty acid-VLDL pool  (extracellular)
   Genes: LPL

1331. Lipoprotein Lipase (HMR_0008), EC 3.1.1.34
   1,2-diacylglycerol-VLDL pool + H2O → 1-acylglycerol-VLDL pool + fatty acid-VLDL pool  (extracellular)
   Genes: LPL

1332. HMR_0009
   1-acylglycerol-VLDL pool [extracellular] → 1-acylglycerol-VLDL pool [cytosol]

1333. HMR_5241
   VLDL remnant [extracellular] → VLDL remnant [lysosome]
   Genes: LDLR

1334. HMR_0018
   cholesterol [cytosol] ⇌ cholesterol [extracellular]
   Genes: NPC1L1

1335. HMR 0019 (HMR_0019)
   cholesterol-ester pool [extracellular] → cholesterol-ester pool [lysosome]
   Genes: SCARB1

1336. HMR 0164 (HMR_0164)
   valeric acid [extracellular] ⇌ valeric acid [cytosol]
   Genes: FABP3 or SLC27A1 or CD36 or SLC27A3 or FABP2 or FABP1 or FABP7 or FABP5 or SLC27A4 or FABP6 or FABP4 or FABP12 or FABP9

1337. HMR 0167 (HMR_0167)
   hexanoic acid [extracellular] ⇌ hexanoic acid [cytosol]
   Genes: FABP3 or SLC27A1 or CD36 or SLC27A3 or FABP2 or FABP1 or FABP7 or FABP5 or SLC27A4 or FABP6 or FABP4 or FABP12 or FABP9

1338. HMR 0170 (HMR_0170)
   heptylic acid [extracellular] ⇌ heptylic acid [cytosol]
   Genes: FABP3 or SLC27A1 or CD36 or SLC27A3 or FABP2 or FABP1 or FABP7 or FABP5 or SLC27A4 or FABP6 or FABP4 or FABP12 or FABP9

1339. HMR_0173
   octanoic acid [extracellular] ⇌ octanoic acid [cytosol]
   Genes: FABP3 or SLC27A1 or CD36 or SLC27A3 or FABP2 or FABP1 or FABP7 or FABP5 or SLC27A4 or FABP6 or FABP4 or FABP12 or FABP9

1340. HMR 0176 (HMR_0176)
   nonanoic acid [extracellular] ⇌ nonanoic acid [cytosol]
   Genes: FABP3 or SLC27A1 or CD36 or SLC27A3 or FABP2 or FABP1 or FABP7 or FABP5 or SLC27A4 or FABP6 or FABP4 or FABP12 or FABP9